# Biosynthesis of secondary metabolites - Sinorhizobium meliloti RMO17 (part 1 of 3)
KEGG pathway smer01110
Organism: Sinorhizobium meliloti RMO17 (Prokaryotes > Bacteria > Alphaproteobacteria > Sinorhizobium)
Derived from the reference map by orthology, which does not show that the pathway is active here.
Class: Pathway map

Valine/isoleucine biosynthesis, pyruvate => valine / 2-oxobutanoate => isoleucine (module M00019, complete in this genome)
1. Pyruvate <=> (S)-2-Acetolactate. (S)-2-Acetolactate + CO2 <=> 2 Pyruvate (R00226, EC 2.2.1.6). Catalysed by acetolactate synthase I/II/III large subunit: DU99_02985, DU99_11880, DU99_12375, DU99_20090; acetolactate synthase I/III small subunit: DU99_11875.
2. (S)-2-Acetolactate <=> 3-Hydroxy-3-methyl-2-oxobutanoic acid (R05071, EC 1.1.1.86). Catalysed by ketol-acid reductoisomerase: DU99_11645.
3. 3-Hydroxy-3-methyl-2-oxobutanoic acid <=> (R)-2,3-Dihydroxy-3-methylbutanoate. (R)-2,3-Dihydroxy-3-methylbutanoate + NADP+ <=> 3-Hydroxy-3-methyl-2-oxobutanoic acid + NADPH + H+ (R04440, EC 1.1.1.86). Catalysed by ketol-acid reductoisomerase: DU99_11645.
- Alternative to steps 2-3: (S)-2-Acetolactate => (R)-2,3-Dihydroxy-3-methylbutanoate. (R)-2,3-Dihydroxy-3-methylbutanoate + NADP+ <=> (S)-2-Acetolactate + NADPH + H+ (R04439, EC 1.1.1.86). Catalysed by ketol-acid reductoisomerase: DU99_11645.
4. (R)-2,3-Dihydroxy-3-methylbutanoate <=> 3-Methyl-2-oxobutanoic acid. (R)-2,3-Dihydroxy-3-methylbutanoate <=> 3-Methyl-2-oxobutanoic acid + H2O (R04441, EC 4.2.1.9). Catalysed by dihydroxy-acid dehydratase: DU99_15625.
5. 3-Methyl-2-oxobutanoic acid <=> L-Valine. L-Valine + 2-Oxoglutarate <=> 3-Methyl-2-oxobutanoic acid + L-Glutamate (R01214, EC 2.6.1.42). Catalysed by branched-chain amino acid aminotransferase: DU99_01140, DU99_05020.
6. New starting compound: 2-Oxobutanoate <=> (S)-2-Aceto-2-hydroxybutanoate. Pyruvate + 2-Oxobutanoate <=> (S)-2-Aceto-2-hydroxybutanoate + CO2 (R08648, EC 2.2.1.6). Catalysed by acetolactate synthase I/II/III large subunit: DU99_02985, DU99_11880, DU99_12375, DU99_20090; acetolactate synthase I/III small subunit: DU99_11875.
7. (S)-2-Aceto-2-hydroxybutanoate <=> (R)-3-Hydroxy-3-methyl-2-oxopentanoate (R05069, EC 1.1.1.86). Catalysed by ketol-acid reductoisomerase: DU99_11645.
8. (R)-3-Hydroxy-3-methyl-2-oxopentanoate <=> (R)-2,3-Dihydroxy-3-methylpentanoate. (R)-2,3-Dihydroxy-3-methylpentanoate + NADP+ <=> (R)-3-Hydroxy-3-methyl-2-oxopentanoate + NADPH + H+ (R05068, EC 1.1.1.86). Catalysed by ketol-acid reductoisomerase: DU99_11645.
9. (R)-2,3-Dihydroxy-3-methylpentanoate <=> (S)-3-Methyl-2-oxopentanoic acid. (R)-2,3-Dihydroxy-3-methylpentanoate <=> (S)-3-Methyl-2-oxopentanoic acid + H2O (R05070, EC 4.2.1.9). Catalysed by dihydroxy-acid dehydratase: DU99_15625.
10. (S)-3-Methyl-2-oxopentanoic acid <=> L-Isoleucine. L-Isoleucine + 2-Oxoglutarate <=> (S)-3-Methyl-2-oxopentanoic acid + L-Glutamate (R02199, EC 2.6.1.42). Catalysed by branched-chain amino acid aminotransferase: DU99_01140, DU99_05020.

Histidine biosynthesis, PRPP => histidine (module M00026, complete in this genome)
1. 5-Phospho-alpha-D-ribose 1-diphosphate <=> 1-(5-Phospho-D-ribosyl)-ATP. 1-(5-Phospho-D-ribosyl)-ATP + Diphosphate <=> ATP + 5-Phospho-alpha-D-ribose 1-diphosphate (R01071, EC 2.4.2.17). Catalysed by ATP phosphoribosyltransferase: hisG (DU99_04070); ATP phosphoribosyltransferase regulatory subunit: hisZ (DU99_04065).
2. 1-(5-Phospho-D-ribosyl)-ATP <=> Phosphoribosyl-AMP. 1-(5-Phospho-D-ribosyl)-ATP + H2O <=> Phosphoribosyl-AMP + Diphosphate (R04035, EC 3.6.1.31). Catalysed by phosphoribosyl-ATP pyrophosphohydrolase: DU99_00245.
3. Phosphoribosyl-AMP <=> 5-(5-Phospho-D-ribosylaminoformimino)-1-(5-phosphoribosyl)-imidazole-4-carboxamide. Phosphoribosyl-AMP + H2O <=> 5-(5-Phospho-D-ribosylaminoformimino)-1-(5-phosphoribosyl)-imidazole-4-carboxamide (R04037, EC 3.5.4.19). Catalysed by phosphoribosyl-AMP cyclohydrolase: DU99_07440.
4. 5-(5-Phospho-D-ribosylaminoformimino)-1-(5-phosphoribosyl)-imidazole-4-carboxamide <=> N-(5'-Phospho-D-1'-ribulosylformimino)-5-amino-1-(5''-phospho-D-ribosyl)-4-imidazolecarboxamide (R04640, EC 5.3.1.16). Catalysed by phosphoribosylformimino-5-aminoimidazole carboxamide ribotide isomerase: DU99_00255.
5. N-(5'-Phospho-D-1'-ribulosylformimino)-5-amino-1-(5''-phospho-D-ribosyl)-4-imidazolecarboxamide <=> D-erythro-1-(Imidazol-4-yl)glycerol 3-phosphate. N-(5'-Phospho-D-1'-ribulosylformimino)-5-amino-1-(5''-phospho-D-ribosyl)-4-imidazolecarboxamide + L-Glutamine <=> D-erythro-1-(Imidazol-4-yl)glycerol 3-phosphate + 1-(5'-Phosphoribosyl)-5-amino-4-imidazolecarboxamide + L-Glutamate (R04558, EC 4.3.2.10). Catalysed by imidazole glycerol-phosphate synthase subunit HisF: DU99_00250; imidazole glycerol-phosphate synthase subunit HisH: DU99_00260.
6. D-erythro-1-(Imidazol-4-yl)glycerol 3-phosphate <=> 3-(Imidazol-4-yl)-2-oxopropyl phosphate. D-erythro-1-(Imidazol-4-yl)glycerol 3-phosphate <=> 3-(Imidazol-4-yl)-2-oxopropyl phosphate + H2O (R03457, EC 4.2.1.19). Catalysed by imidazoleglycerol-phosphate dehydratase: DU99_00270.
7. 3-(Imidazol-4-yl)-2-oxopropyl phosphate <=> L-Histidinol phosphate. L-Histidinol phosphate + 2-Oxoglutarate <=> 3-(Imidazol-4-yl)-2-oxopropyl phosphate + L-Glutamate (R03243, EC 2.6.1.9). Catalysed by histidinol-phosphate aminotransferase: DU99_05435, DU99_14765, DU99_17635, DU99_19080.
8. L-Histidinol phosphate <=> L-Histidinol. L-Histidinol phosphate + H2O <=> L-Histidinol + Orthophosphate (R03013, EC 3.1.3.15). Catalysed by histidinol-phosphatase: DU99_15595, DU99_19230.
9. L-Histidinol <=> L-Histidinal. L-Histidinol + NAD+ <=> L-Histidinal + NADH + H+ (R03012, EC 1.1.1.23). Catalysed by histidinol dehydrogenase: DU99_03120, DU99_19110.
10. L-Histidinal <=> L-Histidine. L-Histidinal + H2O + NAD+ <=> L-Histidine + NADH + H+ (R01163, EC 1.1.1.23). Catalysed by histidinol dehydrogenase: DU99_03120, DU99_19110.

Shikimate pathway, phosphoenolpyruvate + erythrose-4P => chorismate (module M00022, complete in this genome)
1. Phosphoenolpyruvate + D-Erythrose 4-phosphate <=> 2-Dehydro-3-deoxy-D-arabino-heptonate 7-phosphate. Phosphoenolpyruvate + D-Erythrose 4-phosphate + H2O <=> 2-Dehydro-3-deoxy-D-arabino-heptonate 7-phosphate + Orthophosphate (R01826, EC 2.5.1.54). Catalysed by 3-deoxy-7-phosphoheptulonate synthase: DU99_10100.
2. 2-Dehydro-3-deoxy-D-arabino-heptonate 7-phosphate <=> 3-Dehydroquinate. 2-Dehydro-3-deoxy-D-arabino-heptonate 7-phosphate <=> 3-Dehydroquinate + Orthophosphate (R03083, EC 4.2.3.4). Catalysed by 3-dehydroquinate synthase: DU99_14835.
3. 3-Dehydroquinate <=> 3-Dehydroshikimate. 3-Dehydroquinate <=> 3-Dehydroshikimate + H2O (R03084, EC 4.2.1.10). Catalysed by 3-dehydroquinate dehydratase II: DU99_06885.
4. 3-Dehydroshikimate <=> Shikimate. Shikimate + NADP+ <=> 3-Dehydroshikimate + NADPH + H+ (R02413, EC 1.1.1.25). Catalysed by shikimate dehydrogenase: DU99_00015.
5. Shikimate <=> Shikimate 3-phosphate. ATP + Shikimate <=> ADP + Shikimate 3-phosphate (R02412, EC 2.7.1.71). Catalysed by shikimate kinase: DU99_14840.
6. Shikimate 3-phosphate <=> 5-O-(1-Carboxyvinyl)-3-phosphoshikimate. Phosphoenolpyruvate + Shikimate 3-phosphate <=> Orthophosphate + 5-O-(1-Carboxyvinyl)-3-phosphoshikimate (R03460, EC 2.5.1.19). Catalysed by 3-phosphoshikimate 1-carboxyvinyltransferase: DU99_01315.
7. 5-O-(1-Carboxyvinyl)-3-phosphoshikimate <=> Chorismate. 5-O-(1-Carboxyvinyl)-3-phosphoshikimate <=> Chorismate + Orthophosphate (R01714, EC 4.2.3.5). Catalysed by chorismate synthase: DU99_04645.

Tryptophan biosynthesis, chorismate => tryptophan (module M00023, complete in this genome)
1. Chorismate <=> Anthranilate. Chorismate + Ammonia <=> Anthranilate + Pyruvate + H2O (R00985, EC 4.1.3.27). Catalysed by anthranilate synthase: DU99_13310. Alternatively: Chorismate + L-Glutamine <=> Anthranilate + Pyruvate + L-Glutamate (R00986, EC 4.1.3.27). Catalysed by anthranilate synthase: DU99_13310.
2. Anthranilate <=> N-(5-Phospho-D-ribosyl)anthranilate. N-(5-Phospho-D-ribosyl)anthranilate + Diphosphate <=> Anthranilate + 5-Phospho-alpha-D-ribose 1-diphosphate (R01073, EC 2.4.2.18). Catalysed by anthranilate phosphoribosyltransferase: DU99_09065.
3. N-(5-Phospho-D-ribosyl)anthranilate <=> 1-(2-Carboxyphenylamino)-1-deoxy-D-ribulose 5-phosphate (R03509, EC 5.3.1.24). Catalysed by phosphoribosylanthranilate isomerase: DU99_00130.
4. 1-(2-Carboxyphenylamino)-1-deoxy-D-ribulose 5-phosphate <=> Indoleglycerol phosphate. 1-(2-Carboxyphenylamino)-1-deoxy-D-ribulose 5-phosphate <=> Indoleglycerol phosphate + CO2 + H2O (R03508, EC 4.1.1.48). Catalysed by indole-3-glycerol phosphate synthase: DU99_09070.
5. Indoleglycerol phosphate <=> L-Tryptophan. L-Serine + Indoleglycerol phosphate <=> L-Tryptophan + D-Glyceraldehyde 3-phosphate + H2O (R02722, EC 4.2.1.20). Catalysed by tryptophan synthase alpha chain: trpA (DU99_00140); tryptophan synthase beta chain: DU99_00135.

Glyoxylate cycle (module M00012, complete in this genome)
1. Acetyl-CoA + Oxaloacetate <=> Citrate. Citrate + CoA <=> Acetyl-CoA + H2O + Oxaloacetate (R00351, EC 2.3.3.1). Catalysed by citrate synthase: gltA (DU99_07910).
2. Citrate <=> cis-Aconitate. Citrate <=> cis-Aconitate + H2O (R01325, EC 4.2.1.3). Catalysed by aconitate hydratase A / 2-methylisocitrate dehydratase: DU99_17435.
3. cis-Aconitate <=> Isocitrate. Isocitrate <=> cis-Aconitate + H2O (R01900, EC 4.2.1.3). Catalysed by aconitate hydratase A / 2-methylisocitrate dehydratase: DU99_17435.
4. Isocitrate <=> Glyoxylate. Isocitrate <=> Succinate + Glyoxylate (R00479, EC 4.1.3.1). Catalysed by isocitrate/methylisocitrate lyase: DU99_03645.
5. Acetyl-CoA + Glyoxylate <=> (S)-Malate. (S)-Malate + CoA <=> Acetyl-CoA + H2O + Glyoxylate (R00472, EC 2.3.3.9). Catalysed by malate synthase: DU99_00305.
6. (S)-Malate <=> Oxaloacetate. (S)-Malate + NAD+ <=> Oxaloacetate + NADH + H+ (R00342, EC 1.1.1.37). Catalysed by malate dehydrogenase: DU99_16830.

Threonine biosynthesis, aspartate => homoserine => threonine (module M00018, complete in this genome)
1. L-Aspartate <=> 4-Phospho-L-aspartate. ATP + L-Aspartate <=> ADP + 4-Phospho-L-aspartate (R00480, EC 2.7.2.4). Catalysed by aspartate kinase: DU99_14515.
2. 4-Phospho-L-aspartate <=> L-Aspartate 4-semialdehyde. L-Aspartate 4-semialdehyde + Orthophosphate + NADP+ <=> 4-Phospho-L-aspartate + NADPH + H+ (R02291, EC 1.2.1.11). Catalysed by aspartate-semialdehyde dehydrogenase: DU99_17855.
3. L-Aspartate 4-semialdehyde <=> L-Homoserine. L-Homoserine + NAD+ <=> L-Aspartate 4-semialdehyde + NADH + H+ (R01773, EC 1.1.1.3). Catalysed by homoserine dehydrogenase: DU99_09440. Alternatively: L-Homoserine + NADP+ <=> L-Aspartate 4-semialdehyde + NADPH + H+ (R01775, EC 1.1.1.3). Catalysed by homoserine dehydrogenase: DU99_09440.
4. L-Homoserine <=> O-Phospho-L-homoserine. ATP + L-Homoserine <=> ADP + O-Phospho-L-homoserine (R01771, EC 2.7.1.39). Catalysed by homoserine kinase type II: DU99_04710.
5. O-Phospho-L-homoserine <=> L-Threonine. O-Phospho-L-homoserine + H2O <=> L-Threonine + Orthophosphate (R01466, EC 4.2.3.1). Catalysed by threonine synthase: DU99_04750.

Trehalose biosynthesis, D-glucose-1P => trehalose (module M00565, complete in this genome)
1. D-Glucose 1-phosphate <=> ADP-glucose. ATP + D-Glucose 1-phosphate <=> Diphosphate + ADP-glucose (R00948, EC 2.7.7.27). Catalysed by glucose-1-phosphate adenylyltransferase: DU99_15710.
2. ADP-glucose <=> Amylose. ADP-glucose + Amylose <=> ADP + Amylose (R02421, EC 2.4.1.21). Catalysed by starch synthase: DU99_15715, DU99_26495.
3. Amylose <=> Starch (R02110, EC 2.4.1.18). Catalysed by 1,4-alpha-glucan branching enzyme: DU99_15705.
4. Starch <=> Maltodextrin. Starch + n H2O <=> (n+1) Maltodextrin (R11261, EC 3.2.1.68). Catalysed by isoamylase: DU99_27175.
5. Maltodextrin <=> 1-alpha-D-[(1->4)-alpha-D-Glucosyl](n-1)-alpha-D-glucopyranoside (R01824, EC 5.4.99.15). Catalysed by (1->4)-alpha-D-glucan 1-alpha-D-glucosylmutase: DU99_26135.
6. 1-alpha-D-[(1->4)-alpha-D-Glucosyl](n-1)-alpha-D-glucopyranoside <=> alpha,alpha-Trehalose. 1-alpha-D-[(1->4)-alpha-D-Glucosyl](n-1)-alpha-D-glucopyranoside + H2O <=> alpha,alpha-Trehalose + Maltodextrin (R11256, EC 3.2.1.141). Catalysed by maltooligosyltrehalose trehalohydrolase: DU99_27170.

Leucine biosynthesis, 2-oxoisovalerate => 2-oxoisocaproate (module M00432, complete in this genome)
1. 3-Methyl-2-oxobutanoic acid + Acetyl-CoA <=> alpha-Isopropylmalate. alpha-Isopropylmalate + CoA <=> Acetyl-CoA + 3-Methyl-2-oxobutanoic acid + H2O (R01213, EC 2.3.3.13). Catalysed by 2-isopropylmalate synthase: DU99_05790, DU99_13280.
2. alpha-Isopropylmalate <=> (2R,3S)-3-Isopropylmalate. alpha-Isopropylmalate <=> 2-Isopropylmaleate + H2O (R03968, EC 4.2.1.33). Catalysed by 3-isopropylmalate/(R)-2-methylmalate dehydratase large subunit: DU99_17315; 3-isopropylmalate/(R)-2-methylmalate dehydratase small subunit: DU99_17165. Then: (2R,3S)-3-Isopropylmalate <=> 2-Isopropylmaleate + H2O (R04001, EC 4.2.1.33). Catalysed by 3-isopropylmalate/(R)-2-methylmalate dehydratase large subunit: DU99_17315; 3-isopropylmalate/(R)-2-methylmalate dehydratase small subunit: DU99_17165.
3. (2R,3S)-3-Isopropylmalate => 4-Methyl-2-oxopentanoate. (2R,3S)-3-Isopropylmalate + NAD+ <=> (2S)-2-Isopropyl-3-oxosuccinate + NADH + H+ (R04426, EC 1.1.1.85). Catalysed by 3-isopropylmalate dehydrogenase: DU99_17825. Then: 4-Methyl-2-oxopentanoate + CO2 <=> (2S)-2-Isopropyl-3-oxosuccinate (R01652). Non-enzymatic.

dTDP-L-Rha biosynthesis, Glc-1P => dTDP-L-Rha (module M00793, complete in this genome)
1. D-Glucose 1-phosphate <=> dTDP-glucose. dTTP + D-Glucose 1-phosphate <=> Diphosphate + dTDP-glucose (R02328, EC 2.7.7.24). Catalysed by glucose-1-phosphate thymidylyltransferase: DU99_28915.
2. dTDP-glucose <=> dTDP-4-oxo-6-deoxy-D-glucose. dTDP-glucose <=> dTDP-4-oxo-6-deoxy-D-glucose + H2O (R06513, EC 4.2.1.46). Catalysed by dTDP-glucose 4,6-dehydratase: DU99_28905.
3. dTDP-4-oxo-6-deoxy-D-glucose <=> dTDP-4-dehydro-beta-L-rhamnose (R06514, EC 5.1.3.13). Catalysed by dTDP-4-dehydrorhamnose 3,5-epimerase: DU99_27260, DU99_28910.
4. dTDP-4-dehydro-beta-L-rhamnose <=> dTDP-L-rhamnose. dTDP-L-rhamnose + NADP+ <=> dTDP-4-dehydro-beta-L-rhamnose + NADPH + H+ (R02777, EC 1.1.1.133). Catalysed by dTDP-4-dehydrorhamnose reductase: DU99_28900.

Phenylalanine biosynthesis, chorismate => phenylpyruvate => phenylalanine (module M00024, complete in this genome)
1. Chorismate <=> Prephenate (R01715, EC 5.4.99.5). Catalysed by chorismate mutase: DU99_17500.
2. Prephenate <=> Phenylpyruvate. Prephenate <=> Phenylpyruvate + H2O + CO2 (R01373, EC 4.2.1.51). Catalysed by prephenate dehydratase: DU99_01155.
3. Phenylpyruvate <=> L-Phenylalanine. L-Phenylalanine + 2-Oxoglutarate <=> Phenylpyruvate + L-Glutamate (R00694, EC 2.6.1.1, 2.6.1.57, 2.6.1.9). Catalysed by aspartate aminotransferase: DU99_13005, DU99_17730, DU99_19615; histidinol-phosphate aminotransferase: DU99_05435, DU99_14765, DU99_17635, DU99_19080; aromatic-amino-acid transaminase: DU99_01660.

Tyrosine biosynthesis, chorismate => arogenate => tyrosine (module M00040, complete in this genome)
1. Chorismate <=> Prephenate. Reaction R01715 (DU99_17500), as in step 1 of module M00024.
2. Prephenate <=> L-Arogenate. Oxaloacetate + L-Arogenate <=> L-Aspartate + Prephenate (R01731, EC 2.6.1.57). Catalysed by aromatic-amino-acid transaminase: DU99_01660.
3. L-Arogenate <=> L-Tyrosine. L-Arogenate + NAD+ <=> L-Tyrosine + CO2 + NADH + H+ (R00732, EC 1.3.1.43). Catalysed by cyclohexadieny/prephenate dehydrogenase: DU99_14760.

Cysteine biosynthesis, serine => cysteine (module M00021, complete in this genome)
1. L-Serine <=> O-Acetyl-L-serine. L-Serine + Acetyl-CoA <=> O-Acetyl-L-serine + CoA (R00586, EC 2.3.1.30). Catalysed by serine O-acetyltransferase: DU99_07780.
2. O-Acetyl-L-serine + Hydrogen sulfide <=> L-Cysteine. O-Acetyl-L-serine + Hydrogen sulfide <=> L-Cysteine + Acetate (R00897, EC 2.5.1.47). Catalysed by cysteine synthase: DU99_01830, DU99_08835.

Photorespiration (module M00532, partly present)
1. D-Ribulose 1,5-bisphosphate <=> 2-Phosphoglycolate + 3-Phospho-D-glycerate. D-Ribulose 1,5-bisphosphate + Oxygen <=> 3-Phospho-D-glycerate + 2-Phosphoglycolate (R03140, EC 4.1.1.39). Catalysed by ribulose-bisphosphate carboxylase large chain: rbcL (DU99_32375); ribulose-bisphosphate carboxylase small chain: DU99_32380.
2. 2-Phosphoglycolate <=> Glycolate. 2-Phosphoglycolate + H2O <=> Glycolate + Orthophosphate (R01334, EC 3.1.3.18). Catalysed by phosphoglycolate phosphatase: DU99_04180, DU99_07250, DU99_10120.
3. Glycolate + Oxygen <=> Glyoxylate + Hydrogen peroxide (R00475, EC 1.1.3.15). Catalysed by glycolate dehydrogenase FAD-linked subunit: DU99_04010; glycolate dehydrogenase FAD-binding subunit: DU99_04015; glycolate dehydrogenase iron-sulfur subunit: DU99_04020.
4. Hydrogen peroxide <=> Oxygen. 2 Hydrogen peroxide <=> Oxygen + 2 H2O (R00009, EC 1.11.1.6). Catalysed by catalase: DU99_03940, DU99_25665.
5. From the product of step 3: Glyoxylate + L-Glutamate <=> 2-Oxoglutarate + Glycine. Glycine + 2-Oxoglutarate <=> Glyoxylate + L-Glutamate (R00372, EC 2.6.1.44). Catalysed by alanine-glyoxylate transaminase / serine-glyoxylate transaminase / serine-pyruvate transaminase: DU99_21930.
- Alternative to step 5: Glyoxylate => Glycine. L-Alanine + Glyoxylate <=> Pyruvate + Glycine (R00369, EC 2.6.1.44). Catalysed by alanine-glyoxylate transaminase / serine-glyoxylate transaminase / serine-pyruvate transaminase: DU99_21930.
6. Glycine <=> L-Serine. 5,10-Methylenetetrahydrofolate + Glycine + H2O <=> Tetrahydrofolate + L-Serine (R00945, EC 2.1.2.1). Catalysed by glycine hydroxymethyltransferase: glyA (DU99_06255).
7. L-Serine + Glyoxylate <=> Hydroxypyruvate + Glycine (R00588, EC 2.6.1.45). Catalysed by alanine-glyoxylate transaminase / serine-glyoxylate transaminase / serine-pyruvate transaminase: DU99_21930.
8. Hydroxypyruvate <=> D-Glycerate. D-Glycerate + NAD+ <=> Hydroxypyruvate + NADH + H+ (R01388, EC 1.1.1.26, 1.1.1.81). Catalysed by glyoxylate reductase: DU99_00890; glyoxylate/hydroxypyruvate reductase: DU99_00795, DU99_20930. Alternatively: D-Glycerate + NADP+ <=> Hydroxypyruvate + NADPH + H+ (R01392, EC 1.1.1.79, 1.1.1.81). Catalysed by glyoxylate/hydroxypyruvate reductase: DU99_00795, DU99_20930.
9. D-Glycerate <=> 3-Phospho-D-glycerate. Reaction R01514. No gene is listed for this step.
10. From the product of step 7: Glycine <=> Ammonia. Glycine + Tetrahydrofolate + NAD+ <=> 5,10-Methylenetetrahydrofolate + Ammonia + CO2 + NADH + H+ (R01221, EC 1.4.1.27). Catalysed by glycine cleavage system P protein (glycine dehydrogenase): DU99_08105; dihydrolipoyl dehydrogenase: DU99_07600, DU99_16175, DU99_16790; glycine cleavage system T protein (aminomethyltransferase): gcvT (DU99_08115); glycine cleavage system H protein: DU99_08110.

Riboflavin biosynthesis, plants and bacteria, GTP => riboflavin/FMN/FAD (module M00125, partly present)
1. GTP <=> 2,5-Diamino-6-(5-phospho-D-ribosylamino)pyrimidin-4(3H)-one. GTP + 4 H2O <=> Formate + 2,5-Diamino-6-(5-phospho-D-ribosylamino)pyrimidin-4(3H)-one + 2 Orthophosphate (R00425, EC 3.5.4.25). Catalysed by 3,4-dihydroxy 2-butanone 4-phosphate synthase / GTP cyclohydrolase II: DU99_04650.
2. 2,5-Diamino-6-(5-phospho-D-ribosylamino)pyrimidin-4(3H)-one <=> 5-Amino-6-(5'-phosphoribosylamino)uracil. 2,5-Diamino-6-(5-phospho-D-ribosylamino)pyrimidin-4(3H)-one + H2O <=> 5-Amino-6-(5'-phosphoribosylamino)uracil + Ammonia (R03459, EC 3.5.4.26). Catalysed by diaminohydroxyphosphoribosylaminopyrimidine deaminase / 5-amino-6-(5-phosphoribosylamino)uracil reductase: DU99_06265.
3. 5-Amino-6-(5'-phosphoribosylamino)uracil <=> 5-Amino-6-(5'-phospho-D-ribitylamino)uracil. 5-Amino-6-(5'-phospho-D-ribitylamino)uracil + NADP+ <=> 5-Amino-6-(5'-phosphoribosylamino)uracil + NADPH + H+ (R03458, EC 1.1.1.193). Catalysed by diaminohydroxyphosphoribosylaminopyrimidine deaminase / 5-amino-6-(5-phosphoribosylamino)uracil reductase: DU99_06265.
4. 5-Amino-6-(5'-phospho-D-ribitylamino)uracil <=> 5-Amino-6-(1-D-ribitylamino)uracil. Reaction R07280. No gene is listed for this step.
5. New starting compound: D-Ribulose 5-phosphate <=> L-3,4-Dihydroxybutan-2-one 4-phosphate. D-Ribulose 5-phosphate <=> L-3,4-Dihydroxybutan-2-one 4-phosphate + Formate (R07281, EC 4.1.99.12). Catalysed by 3,4-dihydroxy 2-butanone 4-phosphate synthase / GTP cyclohydrolase II: DU99_04650.
6. 5-Amino-6-(1-D-ribitylamino)uracil + L-3,4-Dihydroxybutan-2-one 4-phosphate <=> 6,7-Dimethyl-8-(D-ribityl)lumazine. 5-Amino-6-(1-D-ribitylamino)uracil + L-3,4-Dihydroxybutan-2-one 4-phosphate <=> 6,7-Dimethyl-8-(D-ribityl)lumazine + 2 H2O + Orthophosphate (R04457, EC 2.5.1.78). Catalysed by 6,7-dimethyl-8-ribityllumazine synthase: DU99_06290, DU99_12460.
7. 6,7-Dimethyl-8-(D-ribityl)lumazine <=> Riboflavin. 2 6,7-Dimethyl-8-(D-ribityl)lumazine <=> Riboflavin + 5-Amino-6-(1-D-ribitylamino)uracil (R00066, EC 2.5.1.9). Catalysed by riboflavin synthase: DU99_06270.
8. Riboflavin <=> FMN. ATP + Riboflavin <=> ADP + FMN (R00549, EC 2.7.1.26). Catalysed by riboflavin kinase / FMN adenylyltransferase: DU99_04105.
9. FMN <=> FAD. ATP + FMN <=> Diphosphate + FAD (R00161, EC 2.7.7.2). Catalysed by riboflavin kinase / FMN adenylyltransferase: DU99_04105.

Heme biosynthesis, plants and bacteria, glutamate => heme (module M00121, partly present)
1. L-Glutamate <=> L-Glutamyl-tRNA(Glu). tRNA(Glu) + L-Glutamate + ATP <=> L-Glutamyl-tRNA(Glu) + Diphosphate + AMP (R05578, EC 6.1.1.17). Catalysed by glutamyl-tRNA synthetase: DU99_16005.
2. L-Glutamyl-tRNA(Glu) <=> (S)-4-Amino-5-oxopentanoate. Reaction R04109. No gene is listed for this step.
3. (S)-4-Amino-5-oxopentanoate <=> 5-Aminolevulinate. Reaction R02272. No gene is listed for this step.
4. 5-Aminolevulinate <=> Porphobilinogen. 2 5-Aminolevulinate <=> Porphobilinogen + 2 H2O (R00036, EC 4.2.1.24). Catalysed by porphobilinogen synthase: DU99_06235.
5. Porphobilinogen <=> Hydroxymethylbilane. 4 Porphobilinogen + H2O <=> Hydroxymethylbilane + 4 Ammonia (R00084, EC 2.5.1.61). Catalysed by hydroxymethylbilane synthase: DU99_16945.
6. Hydroxymethylbilane <=> Uroporphyrinogen III. Hydroxymethylbilane <=> Uroporphyrinogen III + H2O (R03165, EC 4.2.1.75). Catalysed by uroporphyrinogen-III synthase: DU99_16950.
7. Uroporphyrinogen III <=> Coproporphyrinogen III. Uroporphyrinogen III <=> Coproporphyrinogen III + 4 CO2 (R03197, EC 4.1.1.37). Catalysed by uroporphyrinogen decarboxylase: DU99_17980.
8. Coproporphyrinogen III <=> Protoporphyrinogen IX. Coproporphyrinogen III + Oxygen <=> Protoporphyrinogen IX + 2 CO2 + 2 H2O (R03220, EC 1.3.3.3). Catalysed by coproporphyrinogen III oxidase: DU99_09970. Alternatively: Coproporphyrinogen III + 2 S-Adenosyl-L-methionine <=> Protoporphyrinogen IX + 2 CO2 + 2 L-Methionine + 2 5'-Deoxyadenosine (R06895, EC 1.3.98.3). Catalysed by oxygen-independent coproporphyrinogen III oxidase: DU99_22610.
9. Protoporphyrinogen IX => Protoporphyrin. Protoporphyrinogen IX + 3 Acceptor <=> Protoporphyrin + 3 Reduced acceptor (R12605, EC 1.3.99.-). Catalysed by protoporphyrinogen IX oxidase: DU99_17975.
10. Protoporphyrin <=> Heme. Protoporphyrin + Fe2+ <=> Heme + 2 H+ (R00310, EC 4.98.1.1). Catalysed by protoporphyrin/coproporphyrin ferrochelatase: hemH (DU99_15495).

C5 isoprenoid biosynthesis, non-mevalonate pathway (module M00096, partly present)
1. D-Glyceraldehyde 3-phosphate + Pyruvate <=> 1-Deoxy-D-xylulose 5-phosphate. Pyruvate + D-Glyceraldehyde 3-phosphate <=> 1-Deoxy-D-xylulose 5-phosphate + CO2 (R05636, EC 2.2.1.7). Catalysed by 1-deoxy-D-xylulose-5-phosphate synthase: DU99_04540.
2. 1-Deoxy-D-xylulose 5-phosphate <=> 2-C-Methyl-D-erythritol 4-phosphate. 2-C-Methyl-D-erythritol 4-phosphate + NADP+ <=> 1-Deoxy-D-xylulose 5-phosphate + NADPH + H+ (R05688, EC 1.1.1.267). Catalysed by 1-deoxy-D-xylulose-5-phosphate reductoisomerase: DU99_16485.
3. 2-C-Methyl-D-erythritol 4-phosphate <=> 4-(Cytidine 5'-diphospho)-2-C-methyl-D-erythritol. 2-C-Methyl-D-erythritol 4-phosphate + CTP <=> 4-(Cytidine 5'-diphospho)-2-C-methyl-D-erythritol + Diphosphate (R05633, EC 2.7.7.60). Catalysed by 2-C-methyl-D-erythritol 4-phosphate cytidylyltransferase / 2-C-methyl-D-erythritol 2,4-cyclodiphosphate synthase: ispDF (DU99_07630).
4. 4-(Cytidine 5'-diphospho)-2-C-methyl-D-erythritol <=> 2-Phospho-4-(cytidine 5'-diphospho)-2-C-methyl-D-erythritol. 4-(Cytidine 5'-diphospho)-2-C-methyl-D-erythritol + ATP <=> 2-Phospho-4-(cytidine 5'-diphospho)-2-C-methyl-D-erythritol + ADP (R05634, EC 2.7.1.148). Catalysed by 4-diphosphocytidyl-2-C-methyl-D-erythritol kinase: DU99_04355.
5. 2-Phospho-4-(cytidine 5'-diphospho)-2-C-methyl-D-erythritol <=> 2-C-Methyl-D-erythritol 2,4-cyclodiphosphate. 2-Phospho-4-(cytidine 5'-diphospho)-2-C-methyl-D-erythritol <=> 2-C-Methyl-D-erythritol 2,4-cyclodiphosphate + CMP (R05637, EC 4.6.1.12). Catalysed by 2-C-methyl-D-erythritol 4-phosphate cytidylyltransferase / 2-C-methyl-D-erythritol 2,4-cyclodiphosphate synthase: ispDF.
6. 2-C-Methyl-D-erythritol 2,4-cyclodiphosphate <=> 1-Hydroxy-2-methyl-2-butenyl 4-diphosphate. 2-C-Methyl-D-erythritol 2,4-cyclodiphosphate + 2 Reduced ferredoxin <=> 1-Hydroxy-2-methyl-2-butenyl 4-diphosphate + H2O + 2 Oxidized ferredoxin (R08689, EC 1.17.7.1). Catalysed by (E)-4-hydroxy-3-methylbut-2-enyl-diphosphate synthase: ispG (DU99_17645). Alternatively: 1-Hydroxy-2-methyl-2-butenyl 4-diphosphate + H2O + Oxidized flavodoxin <=> 2-C-Methyl-D-erythritol 2,4-cyclodiphosphate + Reduced flavodoxin (R10859, EC 1.17.7.3). Catalysed by (E)-4-hydroxy-3-methylbut-2-enyl-diphosphate synthase: ispG.
7. 1-Hydroxy-2-methyl-2-butenyl 4-diphosphate <=> Isopentenyl diphosphate. 1-Hydroxy-2-methyl-2-butenyl 4-diphosphate + 2 Reduced ferredoxin + 2 H+ <=> Isopentenyl diphosphate + 2 Oxidized ferredoxin + H2O (R05884, EC 1.17.7.4). Catalysed by 4-hydroxy-3-methylbut-2-en-1-yl diphosphate reductase: DU99_04705.
8. Isopentenyl diphosphate <=> Dimethylallyl diphosphate. Reaction R01123. No gene is listed for this step.

Lysine biosynthesis, DAP aminotransferase pathway, aspartate => lysine (module M00527, partly present)
1. L-Aspartate <=> 4-Phospho-L-aspartate. Reaction R00480 (DU99_14515), as in step 1 of module M00018.
2. 4-Phospho-L-aspartate <=> L-Aspartate 4-semialdehyde. Reaction R02291 (DU99_17855), as in step 2 of module M00018.
3. L-Aspartate 4-semialdehyde <=> (2S,4S)-4-Hydroxy-2,3,4,5-tetrahydrodipicolinate. L-Aspartate 4-semialdehyde + Pyruvate <=> (2S,4S)-4-Hydroxy-2,3,4,5-tetrahydrodipicolinate + H2O (R10147, EC 4.3.3.7). Catalysed by 4-hydroxy-tetrahydrodipicolinate synthase: DU99_05490, DU99_19975, DU99_26855, DU99_32580.
4. (2S,4S)-4-Hydroxy-2,3,4,5-tetrahydrodipicolinate <=> 2,3,4,5-Tetrahydrodipicolinate. 2,3,4,5-Tetrahydrodipicolinate + NAD+ + H2O <=> (2S,4S)-4-Hydroxy-2,3,4,5-tetrahydrodipicolinate + NADH + H+ (R04198, EC 1.17.1.8). Catalysed by 4-hydroxy-tetrahydrodipicolinate reductase: DU99_00840. Alternatively: 2,3,4,5-Tetrahydrodipicolinate + NADP+ + H2O <=> (2S,4S)-4-Hydroxy-2,3,4,5-tetrahydrodipicolinate + NADPH + H+ (R04199, EC 1.17.1.8). Catalysed by 4-hydroxy-tetrahydrodipicolinate reductase: DU99_00840.
5. 2,3,4,5-Tetrahydrodipicolinate <=> LL-2,6-Diaminoheptanedioate. Reaction R07613. No gene is listed for this step.
6. LL-2,6-Diaminoheptanedioate <=> meso-2,6-Diaminoheptanedioate (R02735, EC 5.1.1.7). Catalysed by diaminopimelate epimerase: DU99_17485.
